One subsystem of Automatically generated model for Zebrafish-Brain-dko - Zebrafish-Brain-dko (SimonLammmm/ad-pd-retinoid), a genome-scale metabolic model of an organism or community that the file does not name: 4 reactions.
The model file names no subsystems; reactions are grouped by the subsystem or pathway that their identifiers have in BiGG, VMH, KEGG or MetaCyc, so a group may be only a fragment of its pathway.

- NADH + H+ + 7,8-Dihydrofolate -> NAD+ + 5,6,7,8-Tetrahydrofolate in the cytoplasm. 5,6,7,8-tetrahydrofolate:NAD+ oxidoreductase [cytosol] (EC 1.5.1.3), no gene assigned.
- NAD+ + 7,8-Dihydrofolate <-> NADH + H+ + Folate in the cytoplasm. dihydrofolate:NAD+ oxidoreductase [cytosol] (EC 1.5.1.3), no gene assigned.
- H2O + NADP+ + 10-Formyltetrahydrofolate -> NADPH + CO2 + H+ + 5,6,7,8-Tetrahydrofolate in the mitochondrial matrix. 10-formyltetrahydrofolate:NADP+ oxidoreductase [mitochondria] (EC 1.5.1.6), no gene assigned.
- ATP + Formate + 5,6,7,8-Tetrahydrofolate -> ADP + Phosphate + 10-Formyltetrahydrofolate in the mitochondrial matrix. Formate:tetrahydrofolate ligase (ADP-forming) [mitochondria] (EC 6.3.4.3), no gene assigned.

Subsystem: One carbon pool by folate